D-Glutamine and D-glutamate metabolism in an organism or community that the file does not name
Subsystem of FNEB6-bin-1 (celawson87/reverseEcology), a genome-scale metabolic model of an organism or community that the file does not name. It holds 4 reactions and 5 genes.
The model file names no subsystems; reactions are grouped by the subsystem or pathway that their identifiers have in BiGG, VMH, KEGG or MetaCyc, so a group may be only a fragment of its pathway.

- ATP + L-Alanine + UDP-MurNAc -> ADP + Phosphate + H+ + UDP-N-acetylmuramoyl-L-alanine in the cytosol. UDP-N-acetylmuramate:L-alanine ligase (ADP-forming) (EC 6.3.2.8), encoded by FNEB6-bin-1_CDS_2623.
- ATP + D-Glutamate + UDP-N-acetylmuramoyl-L-alanine -> ADP + Phosphate + H+ + UDP-N-acetylmuramoyl-L-alanyl-D-glutamate in the cytosol. UDP-N-acetylmuramoyl-L-alanine:D-glutamate ligase(ADP-forming) (EC 6.3.2.9), encoded by FNEB6-bin-1_CDS_2626.
- L-Glutamate <-> D-Glutamate in the cytosol. glutamate_racemase (EC 5.1.1.3), encoded by FNEB6-bin-1_CDS_2199 or FNEB6-bin-1_CDS_2455.
- D-Glutamate <-> H2O + 5-Oxo-D-proline in the cytosol. D glutamate hydro lyase cyclizing 5 oxo D proline forming (EC 4.2.1.48), encoded by FNEB6-bin-1_CDS_2043.